Methionine Biosynthesis in Shewanella sp.
Subsystem of Shewanella_sp._MR-4_SEED_model (yw595/SEED), a genome-scale metabolic model of Shewanella sp.. It holds 20 reactions and 15 genes.

- H2S2O3 + O-Acetyl-L-homoserine + trdrd <=> Acetate + Sulfite + Homocysteine + trdox in the cytosol. O-Acetyl-L-homoserine acetate-lyase (adding methanethiol) (EC 2.5.1.49), encoded by peg.961.
- L-Cysteine + O-Acetyl-L-homoserine <=> Acetate + Cystathionine in the cytosol. O-Acetyl-L-homoserine succinate-lyase (adding cysteine) (EC 2.5.1.49), encoded by peg.3575.
- H2S2O3 + O-Acetyl-L-serine + trdrd <=> Acetate + Sulfite + L-Cysteine + trdox in the cytosol. cysteine synthase (Thiosulfate) (EC 4.2.99.8), encoded by peg.1564.
- Succinate + Cystathionine <=> L-Cysteine + O-Succinyl-L-homoserine in the cytosol. O-Succinyl-L-homoserine succinate-lyase (adding cysteine) (EC 4.2.99.9), encoded by peg.3575.
- H2O + O-Succinyl-L-homoserine => NH3 + Succinate + H+ + 2-Oxobutyrate in the cytosol. O-Succinyl-L-homoserine succinate-lyase (adding cysteine) (EC 2.5.1.48), encoded by peg.3575.
- H2S + O-Succinyl-L-homoserine <=> Succinate + H+ + Homocysteine in the cytosol. O-Succinyl-L-homoserine succinate-lyase (adding cysteine) (EC 2.5.1.48), encoded by peg.961.
- Homocysteine + 5-Methyltetrahydropteroyltri-L-glutamate <=> L-Methionine + Tetrahydropteroyltri-L-glutamate in the cytosol. 5-Methyltetrahydropteroyltri-L-glutamate:L-homocysteine (EC 2.1.1.14), encoded by peg.3426.
- H2O + ATP + L-Methionine => Phosphate + PPi + S-Adenosyl-L-methionine in the cytosol. ATP:L-methione S-adenosyltransferase (EC 2.5.1.6), encoded by peg.803.
- Homocysteine + 5-Methyltetrahydrofolate <=> L-Methionine + Tetrahydrofolate in the cytosol. 5-Methyltetrahydrofolate:L-homocysteine S-methyltransferase (EC 2.1.1.14), encoded by peg.872.
- S-Ribosylhomocysteine <=> Homocysteine + 4-5-dihydroxy-2-3-pentanedione in the cytosol. S-(5-deoxy-D-ribos-5-yl)-L-homocysteine homocysteine-lyase (EC 4.4.1.21), encoded by peg.968.
- H2O + Cystathionine => NH3 + Pyruvate + Homocysteine in the cytosol. Cystathionine L-homocysteine-lyase (deaminating) (EC 4.4.1.8), encoded by peg.2297.
- NAD + 5-Methyltetrahydrofolate <=> NADH + H+ + 5-10-Methylenetetrahydrofolate in the cytosol. 5-methyltetrahydrofolate:NAD+ oxidoreductase (EC 1.5.1.20), encoded by peg.3573.
- NADP + 5-Methyltetrahydrofolate <=> NADPH + H+ + 5-10-Methylenetetrahydrofolate in the cytosol. 5-methyltetrahydrofolate:NADP+ oxidoreductase (EC 1.5.1.20), encoded by peg.3573.
- NADP + L-Homoserine <=> NADPH + H+ + L-Aspartate4-semialdehyde in the cytosol. L-Homoserine:NADP+ oxidoreductase (EC 1.1.1.3), encoded by (peg.1183) or (peg.3574).
- H2S + O-Acetyl-L-homoserine => Acetate + H+ + Homocysteine in the cytosol. O-Acetyl-L-homoserine acetate-lyase (adding methanethiol) (EC 2.5.1.49), encoded by peg.961.
- Acetyl-CoA + L-Serine => CoA + O-Acetyl-L-serine in the cytosol. serine O-acetyltransferase (EC 2.3.1.30), encoded by peg.1815.
- H2S + O-Acetyl-L-serine => Acetate + H+ + L-Cysteine in the cytosol. O3-Acetyl-L-serine acetate-lyase (adding hydrogen sulfide) (EC 2.5.1.65), encoded by peg.1564.
- ATP + L-Homoserine <=> ADP + O-Phospho-L-homoserine in the cytosol. ATP:L-homoserine O-phosphotransferase (EC 2.7.1.39), encoded by peg.1184.
- H2O + S-Adenosyl-homocysteine <=> Adenine + S-Ribosylhomocysteine in the cytosol. S-Adenosyl-L-homocysteine homocysteinylribohydrolase (EC 3.2.2.9), encoded by peg.2988.
- Succinyl-CoA + L-Homoserine => CoA + O-Succinyl-L-homoserine in the cytosol. Succinyl-CoA:L-homoserine O-succinyltransferase (EC 2.3.1.46), encoded by peg.2705.

Genes: peg.961, peg.3573, peg.3426, peg.1183, peg.3574, peg.3575, peg.1815, peg.1564, peg.1184, peg.2297, peg.2988, peg.968, peg.803, peg.872, peg.2705